Transport in Komagataella phaffii GS115 (part 27 of 29)
Subsystem of modelPP_SOD (edkerk/pcSecYeastSpecies), a genome-scale metabolic model of Komagataella phaffii GS115. It holds 6211 reactions and 186 genes.
The model file names no subsystems; reactions are grouped by the subsystem or pathway that their identifiers have in BiGG, VMH, KEGG or MetaCyc, so a group may be only a fragment of its pathway.

5517. PAS_chr3_0370_M8_COPII_common_ERGLA_Sec12p_Sar1p_Sec23p_Sec24p_Erv29p COPII formation
   PAS_chr3_0370_M8_COP_coated [endoplasmic reticulum] → PAS_chr3_0370_M8_COP_coated [cytoplasm]

5518. PAS_chr3_0370_M8_COPII_common_ERGLA_Ypt1p_Uso1p_bug1p_Bet3p_Bet5p_Trs20p_Trs23p_Trs31p_Trs33p COPII fusion
   H2O [cytoplasm] + GTP [cytoplasm] + PAS_chr3_0370_M8_COP_coated [cytoplasm] → H+ [cytoplasm] + Phosphate [cytoplasm] + GDP [cytoplasm] + PAS_chr3_0370_M8 [Golgi]

5519. PAS chr3 0370 M8 GNG G4 mature transportFromGolgiToOthercompartment
   PAS_chr3_0370_M8_GNG_G4_mature [Golgi] → PAS_chr3_0370_folding [Golgi membrane]

5520. PAS_chr3_0475_Post_translation_PSTA_sec_BIP_NEFS_complex
   12 H2O [cytoplasm] + 12 ATP [cytoplasm] + PAS_chr3_0475_translocate_3 [cytoplasm] → 12 H+ [cytoplasm] + 12 Phosphate [cytoplasm] + 12 ADP [cytoplasm] + PAS_chr3_0475 [endoplasmic reticulum]

5521. PAS_chr3_0475_Signal peptidase
   H2O [cytoplasm] + PAS_chr3_0475_translocate_3 [cytoplasm] → PAS_chr3_0475 [endoplasmic reticulum] + PAS_chr3_0475_sp [endoplasmic reticulum]

5522. PAS_chr3_0475_export sp to cytosol
   PAS_chr3_0475_sp [endoplasmic reticulum] → PAS_chr3_0475_sp [cytoplasm]

5523. PAS chr3 0475 M9 ERADM sec Sbh1p Sss1p Ssh1p Cdc48p Ubx2p Ufd1p Npl4p complex
   8 Ubiquitin_for_Transfer [cytoplasm] + PAS_chr3_0475_M9_misf_G5 [endoplasmic reticulum] → 8 Ubiquitin [cytoplasm] + PAS_chr3_0475_M9_misf_G6 [cytoplasm]

5524. PAS chr3 0475 M9 ERAD sec Dsk2p Rad23p Png1p Uba1p complex
   PAS_chr3_0475_M9_misf_G6 [cytoplasm] → 2 N-Acetyl-D-glucosamine 1-phosphate [cytoplasm] + 7 D-Mannose [endoplasmic reticulum] + PAS_chr3_0475_misfolding [cytoplasm]

5525. PAS_chr3_0475_M8_COPII_common_ERGLA_Sec12p_Sar1p_Sec23p_Sec24p_Erv29p COPII formation
   PAS_chr3_0475_M8_COP_coated [endoplasmic reticulum] → PAS_chr3_0475_M8_COP_coated [cytoplasm]

5526. PAS_chr3_0475_M8_COPII_common_ERGLA_Ypt1p_Uso1p_bug1p_Bet3p_Bet5p_Trs20p_Trs23p_Trs31p_Trs33p COPII fusion
   H2O [cytoplasm] + GTP [cytoplasm] + PAS_chr3_0475_M8_COP_coated [cytoplasm] → H+ [cytoplasm] + Phosphate [cytoplasm] + GDP [cytoplasm] + PAS_chr3_0475_M8 [Golgi]

5527. PAS chr3 0475 M8 GNG G4 mature GLER COPI formation Arf1p Gea2p Rer1p Erd2p Cop1p Sec26p Sec27p Sec21p Ret2p Sec28p Ret3p
   2 H2O [cytoplasm] + 2 GTP [cytoplasm] + PAS_chr3_0475_M8_GNG_G4_mature [Golgi] → 2 H+ [cytoplasm] + 2 Phosphate [cytoplasm] + 2 GDP [cytoplasm] + PAS_chr3_0475_M8_GNG_G4_mature_COPI_G1 [cytoplasm]

5528. PAS chr3 0475 M8 GNG G4 mature GLER COPI uncoating and fission Rer1p Ret2p Cop1p Sec27p Sec21p Bet1p
   PAS_chr3_0475_M8_GNG_G4_mature_COPI_G1 [cytoplasm] → PAS_chr3_0475_mature [endoplasmic reticulum]

5529. PAS_chr3_0475_M8_GNG_G4_mature_GLER3_final demand
   PAS_chr3_0475_mature [endoplasmic reticulum] → PAS_chr3_0475_folding [endoplasmic reticulum membrane]

5530. PAS_chr3_0483_Post_translation_PSTA_sec_BIP_NEFS_complex
   12 H2O [cytoplasm] + 12 ATP [cytoplasm] + PAS_chr3_0483_translocate_3 [cytoplasm] → 12 H+ [cytoplasm] + 12 Phosphate [cytoplasm] + 12 ADP [cytoplasm] + PAS_chr3_0483 [endoplasmic reticulum]

5531. PAS_chr3_0483_Signal peptidase
   H2O [cytoplasm] + PAS_chr3_0483_translocate_3 [cytoplasm] → PAS_chr3_0483 [endoplasmic reticulum] + PAS_chr3_0483_sp [endoplasmic reticulum]

5532. PAS_chr3_0483_export sp to cytosol
   PAS_chr3_0483_sp [endoplasmic reticulum] → PAS_chr3_0483_sp [cytoplasm]

5533. PAS chr3 0483 M9 ERADM sec Sbh1p Sss1p Ssh1p Cdc48p Ubx2p Ufd1p Npl4p complex
   8 Ubiquitin_for_Transfer [cytoplasm] + PAS_chr3_0483_M9_misf_G5 [endoplasmic reticulum] → 8 Ubiquitin [cytoplasm] + PAS_chr3_0483_M9_misf_G6 [cytoplasm]

5534. PAS chr3 0483 M9 ERAD sec Dsk2p Rad23p Png1p Uba1p complex
   PAS_chr3_0483_M9_misf_G6 [cytoplasm] → 2 N-Acetyl-D-glucosamine 1-phosphate [cytoplasm] + 7 D-Mannose [endoplasmic reticulum] + PAS_chr3_0483_misfolding [cytoplasm]

5535. PAS_chr3_0483_M8_COPII_common_ERGLA_Sec12p_Sar1p_Sec23p_Sec24p_Erv29p COPII formation
   PAS_chr3_0483_M8_COP_coated [endoplasmic reticulum] → PAS_chr3_0483_M8_COP_coated [cytoplasm]

5536. PAS_chr3_0483_M8_COPII_common_ERGLA_Ypt1p_Uso1p_bug1p_Bet3p_Bet5p_Trs20p_Trs23p_Trs31p_Trs33p COPII fusion
   H2O [cytoplasm] + GTP [cytoplasm] + PAS_chr3_0483_M8_COP_coated [cytoplasm] → H+ [cytoplasm] + Phosphate [cytoplasm] + GDP [cytoplasm] + PAS_chr3_0483_M8 [Golgi]

5537. PAS chr3 0483 M8 GNG G4 mature GLER COPI formation Arf1p Gea2p Rer1p Erd2p Cop1p Sec26p Sec27p Sec21p Ret2p Sec28p Ret3p
   2 H2O [cytoplasm] + 2 GTP [cytoplasm] + PAS_chr3_0483_M8_GNG_G4_mature [Golgi] → 2 H+ [cytoplasm] + 2 Phosphate [cytoplasm] + 2 GDP [cytoplasm] + PAS_chr3_0483_M8_GNG_G4_mature_COPI_G1 [cytoplasm]

5538. PAS chr3 0483 M8 GNG G4 mature GLER COPI uncoating and fission Rer1p Ret2p Cop1p Sec27p Sec21p Bet1p
   PAS_chr3_0483_M8_GNG_G4_mature_COPI_G1 [cytoplasm] → PAS_chr3_0483_mature [endoplasmic reticulum]

5539. PAS_chr3_0483_M8_GNG_G4_mature_GLER3_final demand
   PAS_chr3_0483_mature [endoplasmic reticulum] → PAS_chr3_0483_folding [endoplasmic reticulum membrane]

5540. PAS_chr3_0515_Post_translation_PSTA_sec_BIP_NEFS_complex
   12 H2O [cytoplasm] + 12 ATP [cytoplasm] + PAS_chr3_0515_translocate_3 [cytoplasm] → 12 H+ [cytoplasm] + 12 Phosphate [cytoplasm] + 12 ADP [cytoplasm] + PAS_chr3_0515 [endoplasmic reticulum]

5541. PAS_chr3_0515_Signal peptidase
   H2O [cytoplasm] + PAS_chr3_0515_translocate_3 [cytoplasm] → PAS_chr3_0515 [endoplasmic reticulum] + PAS_chr3_0515_sp [endoplasmic reticulum]

5542. PAS_chr3_0515_export sp to cytosol
   PAS_chr3_0515_sp [endoplasmic reticulum] → PAS_chr3_0515_sp [cytoplasm]

5543. PAS chr3 0515 M9 ERADM sec Sbh1p Sss1p Ssh1p Cdc48p Ubx2p Ufd1p Npl4p complex
   8 Ubiquitin_for_Transfer [cytoplasm] + PAS_chr3_0515_M9_misf_G5 [endoplasmic reticulum] → 8 Ubiquitin [cytoplasm] + PAS_chr3_0515_M9_misf_G6 [cytoplasm]

5544. PAS chr3 0515 M9 ERAD sec Dsk2p Rad23p Png1p Uba1p complex
   PAS_chr3_0515_M9_misf_G6 [cytoplasm] → 2 N-Acetyl-D-glucosamine 1-phosphate [cytoplasm] + 7 D-Mannose [endoplasmic reticulum] + PAS_chr3_0515_misfolding [cytoplasm]

5545. PAS_chr3_0515_M8_COPII_common_ERGLA_Sec12p_Sar1p_Sec23p_Sec24p_Erv29p COPII formation
   PAS_chr3_0515_M8_COP_coated [endoplasmic reticulum] → PAS_chr3_0515_M8_COP_coated [cytoplasm]

5546. PAS_chr3_0515_M8_COPII_common_ERGLA_Ypt1p_Uso1p_bug1p_Bet3p_Bet5p_Trs20p_Trs23p_Trs31p_Trs33p COPII fusion
   H2O [cytoplasm] + GTP [cytoplasm] + PAS_chr3_0515_M8_COP_coated [cytoplasm] → H+ [cytoplasm] + Phosphate [cytoplasm] + GDP [cytoplasm] + PAS_chr3_0515_M8 [Golgi]

5547. PAS chr3 0515 M8 GNG G4 mature GLER COPI formation Arf1p Gea2p Rer1p Erd2p Cop1p Sec26p Sec27p Sec21p Ret2p Sec28p Ret3p
   2 H2O [cytoplasm] + 2 GTP [cytoplasm] + PAS_chr3_0515_M8_GNG_G4_mature [Golgi] → 2 H+ [cytoplasm] + 2 Phosphate [cytoplasm] + 2 GDP [cytoplasm] + PAS_chr3_0515_M8_GNG_G4_mature_COPI_G1 [cytoplasm]

5548. PAS chr3 0515 M8 GNG G4 mature GLER COPI uncoating and fission Rer1p Ret2p Cop1p Sec27p Sec21p Bet1p
   PAS_chr3_0515_M8_GNG_G4_mature_COPI_G1 [cytoplasm] → PAS_chr3_0515_mature [endoplasmic reticulum]

5549. PAS_chr3_0515_M8_GNG_G4_mature_GLER3_final demand
   PAS_chr3_0515_mature [endoplasmic reticulum] → PAS_chr3_0515_folding [endoplasmic reticulum membrane]

5550. Importing PAS_chr3_0538 into n
   PAS_chr3_0538_peptide [cytoplasm] → PAS_chr3_0538_peptide [nucleus]

5551. export PAS_chr3_0538 subunit from n
   PAS_chr3_0538_subunit [nucleus] → PAS_chr3_0538_subunit [cytoplasm]

5552. PAS_chr3_0685 Signal peptidase
   H2O [cytoplasm] + PAS_chr3_0685_translocate_3 [cytoplasm] → PAS_chr3_0685 [endoplasmic reticulum] + PAS_chr3_0685_sp [endoplasmic reticulum]

5553. PAS_chr3_0685_export sp to cytosol
   PAS_chr3_0685_sp [endoplasmic reticulum] → PAS_chr3_0685_sp [cytoplasm]

5554. PAS_chr3_0685_ERADM_sec_Sbh1p_Sss1p_Ssh1p_Cdc48p_Ubx2p_Ufd1p_Npl4p_complex
   8 Ubiquitin_for_Transfer [cytoplasm] + PAS_chr3_0685_misf_G5 [endoplasmic reticulum] → 8 Ubiquitin [cytoplasm] + PAS_chr3_0685_misf_G6 [cytoplasm]

5555. PAS_chr3_0685_COPII_common_ERGLA_Sec12p_Sar1p_Sec23p_Sec24p_Erv29p COPII formation
   PAS_chr3_0685_COP_coated [endoplasmic reticulum] → PAS_chr3_0685_COP_coated [cytoplasm]

5556. PAS_chr3_0685_COPII_common_ERGLA_Ypt1p_Uso1p_bug1p_Bet3p_Bet5p_Trs20p_Trs23p_Trs31p_Trs33p COPII fusion
   H2O [cytoplasm] + GTP [cytoplasm] + PAS_chr3_0685_COP_coated [cytoplasm] → H+ [cytoplasm] + Phosphate [cytoplasm] + GDP [cytoplasm] + PAS_chr3_0685 [Golgi]

5557. PAS chr3 0685 mature GLER COPI formation Arf1p Gea2p Rer1p Erd2p Cop1p Sec26p Sec27p Sec21p Ret2p Sec28p Ret3p
   2 H2O [cytoplasm] + 2 GTP [cytoplasm] + PAS_chr3_0685_mature [Golgi] → 2 H+ [cytoplasm] + 2 Phosphate [cytoplasm] + 2 GDP [cytoplasm] + PAS_chr3_0685_mature_COPI_G1 [cytoplasm]

5558. PAS chr3 0685 mature GLER COPI uncoating and fission Rer1p Ret2p Cop1p Sec27p Sec21p Bet1p
   PAS_chr3_0685_mature_COPI_G1 [cytoplasm] → PAS_chr3_0685_mature [endoplasmic reticulum]

5559. PAS_chr3_0685_mature_GLER3_final demand
   PAS_chr3_0685_mature [endoplasmic reticulum] → PAS_chr3_0685_folding [endoplasmic reticulum membrane]

5560. PAS_chr3_0787_Post_translation_PSTA_sec_BIP_NEFS_complex
   14 H2O [cytoplasm] + 14 ATP [cytoplasm] + PAS_chr3_0787_translocate_3 [cytoplasm] → 14 H+ [cytoplasm] + 14 Phosphate [cytoplasm] + 14 ADP [cytoplasm] + PAS_chr3_0787 [endoplasmic reticulum]

5561. PAS_chr3_0787_Signal peptidase
   H2O [cytoplasm] + PAS_chr3_0787_translocate_3 [cytoplasm] → PAS_chr3_0787 [endoplasmic reticulum] + PAS_chr3_0787_sp [endoplasmic reticulum]

5562. PAS_chr3_0787_export sp to cytosol
   PAS_chr3_0787_sp [endoplasmic reticulum] → PAS_chr3_0787_sp [cytoplasm]

5563. PAS chr3 0787 OG M1 M9 ERADM sec Sbh1p Sss1p Ssh1p Cdc48p Ubx2p Ufd1p Npl4p complex
   8 Ubiquitin_for_Transfer [cytoplasm] + PAS_chr3_0787_OG_M1_M9_misf_G5 [endoplasmic reticulum] → 8 Ubiquitin [cytoplasm] + PAS_chr3_0787_OG_M1_M9_misf_G6 [cytoplasm]

5564. PAS chr3 0787 OG M1 M9 ERAD sec Dsk2p Rad23p Png1p Uba1p complex
   PAS_chr3_0787_OG_M1_M9_misf_G6 [cytoplasm] → 6 N-Acetyl-D-glucosamine 1-phosphate [cytoplasm] + 22 D-Mannose [endoplasmic reticulum] + PAS_chr3_0787_misfolding [cytoplasm]

5565. PAS_chr3_0787_OG_M1_M8_COPII_common_ERGLA_Sec12p_Sar1p_Sec23p_Sec24p_Erv29p COPII formation
   PAS_chr3_0787_OG_M1_M8_COP_coated [endoplasmic reticulum] → PAS_chr3_0787_OG_M1_M8_COP_coated [cytoplasm]

5566. PAS_chr3_0787_OG_M1_M8_COPII_common_ERGLA_Ypt1p_Uso1p_bug1p_Bet3p_Bet5p_Trs20p_Trs23p_Trs31p_Trs33p COPII fusion
   H2O [cytoplasm] + GTP [cytoplasm] + PAS_chr3_0787_OG_M1_M8_COP_coated [cytoplasm] → H+ [cytoplasm] + Phosphate [cytoplasm] + GDP [cytoplasm] + PAS_chr3_0787_OG_M1_M8 [Golgi]

5567. PAS chr3 0787 OG M1 M8 GNG G4 GOG G1 mature GLER COPI formation Arf1p Gea2p Rer1p Erd2p Cop1p Sec26p Sec27p Sec21p Ret2p Sec28p Ret3p
   2 H2O [cytoplasm] + 2 GTP [cytoplasm] + PAS_chr3_0787_OG_M1_M8_GNG_G4_GOG_G1_mature [Golgi] → 2 H+ [cytoplasm] + 2 Phosphate [cytoplasm] + 2 GDP [cytoplasm] + PAS_chr3_0787_OG_M1_M8_GNG_G4_GOG_G1_mature_COPI_G1 [cytoplasm]

5568. PAS chr3 0787 OG M1 M8 GNG G4 GOG G1 mature GLER COPI uncoating and fission Rer1p Ret2p Cop1p Sec27p Sec21p Bet1p
   PAS_chr3_0787_OG_M1_M8_GNG_G4_GOG_G1_mature_COPI_G1 [cytoplasm] → PAS_chr3_0787_mature [endoplasmic reticulum]

5569. PAS_chr3_0787_OG_M1_M8_GNG_G4_GOG_G1_mature_GLER3_final demand
   PAS_chr3_0787_mature [endoplasmic reticulum] → PAS_chr3_0787_folding [endoplasmic reticulum membrane]

5570. sec_Mnn2pC_complex_formation
   PAS_chr3_0787_folding [endoplasmic reticulum membrane] → sec_Mnn2pC_complex [Golgi membrane]

5571. PAS_chr3_1014_Post_translation_PSTA_sec_BIP_NEFS_complex
   7 H2O [cytoplasm] + 7 ATP [cytoplasm] + PAS_chr3_1014_translocate_3 [cytoplasm] → 7 H+ [cytoplasm] + 7 Phosphate [cytoplasm] + 7 ADP [cytoplasm] + PAS_chr3_1014 [endoplasmic reticulum]

5572. PAS_chr3_1014_Signal peptidase
   H2O [cytoplasm] + PAS_chr3_1014_translocate_3 [cytoplasm] → PAS_chr3_1014 [endoplasmic reticulum] + PAS_chr3_1014_sp [endoplasmic reticulum]

5573. PAS_chr3_1014_export sp to cytosol
   PAS_chr3_1014_sp [endoplasmic reticulum] → PAS_chr3_1014_sp [cytoplasm]

5574. PAS_chr3_1014_ERADM_sec_Sbh1p_Sss1p_Ssh1p_Cdc48p_Ubx2p_Ufd1p_Npl4p_complex
   8 Ubiquitin_for_Transfer [cytoplasm] + PAS_chr3_1014_misf_G5 [endoplasmic reticulum] → 8 Ubiquitin [cytoplasm] + PAS_chr3_1014_misf_G6 [cytoplasm]

5575. PAS_chr3_1014_COPII_common_ERGLA_Sec12p_Sar1p_Sec23p_Sec24p_Erv29p COPII formation
   PAS_chr3_1014_COP_coated [endoplasmic reticulum] → PAS_chr3_1014_COP_coated [cytoplasm]

5576. PAS_chr3_1014_COPII_common_ERGLA_Ypt1p_Uso1p_bug1p_Bet3p_Bet5p_Trs20p_Trs23p_Trs31p_Trs33p COPII fusion
   H2O [cytoplasm] + GTP [cytoplasm] + PAS_chr3_1014_COP_coated [cytoplasm] → H+ [cytoplasm] + Phosphate [cytoplasm] + GDP [cytoplasm] + PAS_chr3_1014 [Golgi]

5577. PAS chr3 1014 mature GLER COPI formation Arf1p Gea2p Rer1p Erd2p Cop1p Sec26p Sec27p Sec21p Ret2p Sec28p Ret3p
   2 H2O [cytoplasm] + 2 GTP [cytoplasm] + PAS_chr3_1014_mature [Golgi] → 2 H+ [cytoplasm] + 2 Phosphate [cytoplasm] + 2 GDP [cytoplasm] + PAS_chr3_1014_mature_COPI_G1 [cytoplasm]

5578. PAS chr3 1014 mature GLER COPI uncoating and fission Rer1p Ret2p Cop1p Sec27p Sec21p Bet1p
   PAS_chr3_1014_mature_COPI_G1 [cytoplasm] → PAS_chr3_1014_mature [endoplasmic reticulum]

5579. PAS_chr3_1014_mature_GLER3_final demand
   PAS_chr3_1014_mature [endoplasmic reticulum] → PAS_chr3_1014_folding [endoplasmic reticulum membrane]

5580. PAS_chr3_1018 Signal peptidase
   H2O [cytoplasm] + PAS_chr3_1018_translocate_3 [cytoplasm] → PAS_chr3_1018 [endoplasmic reticulum] + PAS_chr3_1018_sp [endoplasmic reticulum]

5581. PAS_chr3_1018_export sp to cytosol
   PAS_chr3_1018_sp [endoplasmic reticulum] → PAS_chr3_1018_sp [cytoplasm]

5582. PAS chr3 1018 OG M1 M9 ERADM sec Sbh1p Sss1p Ssh1p Cdc48p Ubx2p Ufd1p Npl4p complex
   8 Ubiquitin_for_Transfer [cytoplasm] + PAS_chr3_1018_OG_M1_M9_misf_G5 [endoplasmic reticulum] → 8 Ubiquitin [cytoplasm] + PAS_chr3_1018_OG_M1_M9_misf_G6 [cytoplasm]

5583. PAS chr3 1018 OG M1 M9 ERAD sec Dsk2p Rad23p Png1p Uba1p complex
   PAS_chr3_1018_OG_M1_M9_misf_G6 [cytoplasm] → 6 N-Acetyl-D-glucosamine 1-phosphate [cytoplasm] + 22 D-Mannose [endoplasmic reticulum] + PAS_chr3_1018_misfolding [cytoplasm]

5584. PAS_chr3_1018_OG_M1_M8_COPII_common_ERGLA_Sec12p_Sar1p_Sec23p_Sec24p_Erv29p COPII formation
   PAS_chr3_1018_OG_M1_M8_COP_coated [endoplasmic reticulum] → PAS_chr3_1018_OG_M1_M8_COP_coated [cytoplasm]

5585. PAS_chr3_1018_OG_M1_M8_COPII_common_ERGLA_Ypt1p_Uso1p_bug1p_Bet3p_Bet5p_Trs20p_Trs23p_Trs31p_Trs33p COPII fusion
   H2O [cytoplasm] + GTP [cytoplasm] + PAS_chr3_1018_OG_M1_M8_COP_coated [cytoplasm] → H+ [cytoplasm] + Phosphate [cytoplasm] + GDP [cytoplasm] + PAS_chr3_1018_OG_M1_M8 [Golgi]

5586. PAS chr3 1018 OG M1 M8 GNG G4 GOG G1 mature GLER COPI formation Arf1p Gea2p Rer1p Erd2p Cop1p Sec26p Sec27p Sec21p Ret2p Sec28p Ret3p
   2 H2O [cytoplasm] + 2 GTP [cytoplasm] + PAS_chr3_1018_OG_M1_M8_GNG_G4_GOG_G1_mature [Golgi] → 2 H+ [cytoplasm] + 2 Phosphate [cytoplasm] + 2 GDP [cytoplasm] + PAS_chr3_1018_OG_M1_M8_GNG_G4_GOG_G1_mature_COPI_G1 [cytoplasm]

5587. PAS chr3 1018 OG M1 M8 GNG G4 GOG G1 mature GLER COPI uncoating and fission Rer1p Ret2p Cop1p Sec27p Sec21p Bet1p
   PAS_chr3_1018_OG_M1_M8_GNG_G4_GOG_G1_mature_COPI_G1 [cytoplasm] → PAS_chr3_1018_mature [endoplasmic reticulum]

5588. PAS_chr3_1018_OG_M1_M8_GNG_G4_GOG_G1_mature_GLER3_final demand
   PAS_chr3_1018_mature [endoplasmic reticulum] → PAS_chr3_1018_folding [endoplasmic reticulum membrane]

5589. Importing PAS_chr3_1167 into v
   PAS_chr3_1167_peptide [cytoplasm] → PAS_chr3_1167_peptide [vacuole]

5590. export PAS_chr3_1167 subunit from v
   PAS_chr3_1167_subunit [vacuole] → PAS_chr3_1167_subunit [cytoplasm]

5591. Importing PAS_chr3_1229 into v
   PAS_chr3_1229_peptide [cytoplasm] → PAS_chr3_1229_peptide [vacuole]

5592. export PAS_chr3_1229 subunit from v
   PAS_chr3_1229_subunit [vacuole] → PAS_chr3_1229_subunit [cytoplasm]

5593. PAS_chr3_1259_Post_translation_PSTA_sec_BIP_NEFS_complex
   7 H2O [cytoplasm] + 7 ATP [cytoplasm] + PAS_chr3_1259_translocate_3 [cytoplasm] → 7 H+ [cytoplasm] + 7 Phosphate [cytoplasm] + 7 ADP [cytoplasm] + PAS_chr3_1259 [endoplasmic reticulum]

5594. PAS_chr3_1259_Signal peptidase
   H2O [cytoplasm] + PAS_chr3_1259_translocate_3 [cytoplasm] → PAS_chr3_1259 [endoplasmic reticulum] + PAS_chr3_1259_sp [endoplasmic reticulum]

5595. PAS_chr3_1259_export sp to cytosol
   PAS_chr3_1259_sp [endoplasmic reticulum] → PAS_chr3_1259_sp [cytoplasm]

5596. PAS chr3 1259 M9 ERADM sec Sbh1p Sss1p Ssh1p Cdc48p Ubx2p Ufd1p Npl4p complex
   8 Ubiquitin_for_Transfer [cytoplasm] + PAS_chr3_1259_M9_misf_G5 [endoplasmic reticulum] → 8 Ubiquitin [cytoplasm] + PAS_chr3_1259_M9_misf_G6 [cytoplasm]

5597. PAS chr3 1259 M9 ERAD sec Dsk2p Rad23p Png1p Uba1p complex
   PAS_chr3_1259_M9_misf_G6 [cytoplasm] → 2 N-Acetyl-D-glucosamine 1-phosphate [cytoplasm] + 7 D-Mannose [endoplasmic reticulum] + PAS_chr3_1259_misfolding [cytoplasm]

5598. PAS_chr3_1259_M8_COPII_common_ERGLA_Sec12p_Sar1p_Sec23p_Sec24p_Erv29p COPII formation
   PAS_chr3_1259_M8_COP_coated [endoplasmic reticulum] → PAS_chr3_1259_M8_COP_coated [cytoplasm]

5599. PAS_chr3_1259_M8_COPII_common_ERGLA_Ypt1p_Uso1p_bug1p_Bet3p_Bet5p_Trs20p_Trs23p_Trs31p_Trs33p COPII fusion
   H2O [cytoplasm] + GTP [cytoplasm] + PAS_chr3_1259_M8_COP_coated [cytoplasm] → H+ [cytoplasm] + Phosphate [cytoplasm] + GDP [cytoplasm] + PAS_chr3_1259_M8 [Golgi]

5600. PAS chr3 1259 M8 GNG G4 mature GLER COPI formation Arf1p Gea2p Rer1p Erd2p Cop1p Sec26p Sec27p Sec21p Ret2p Sec28p Ret3p
   2 H2O [cytoplasm] + 2 GTP [cytoplasm] + PAS_chr3_1259_M8_GNG_G4_mature [Golgi] → 2 H+ [cytoplasm] + 2 Phosphate [cytoplasm] + 2 GDP [cytoplasm] + PAS_chr3_1259_M8_GNG_G4_mature_COPI_G1 [cytoplasm]

5601. PAS chr3 1259 M8 GNG G4 mature GLER COPI uncoating and fission Rer1p Ret2p Cop1p Sec27p Sec21p Bet1p
   PAS_chr3_1259_M8_GNG_G4_mature_COPI_G1 [cytoplasm] → PAS_chr3_1259_mature [endoplasmic reticulum]

5602. PAS_chr3_1259_M8_GNG_G4_mature_GLER3_final demand
   PAS_chr3_1259_mature [endoplasmic reticulum] → PAS_chr3_1259_folding [endoplasmic reticulum membrane]

5603. PAS_chr4_0103_Post_translation_PSTA_sec_BIP_NEFS_complex
   9 H2O [cytoplasm] + 9 ATP [cytoplasm] + PAS_chr4_0103_translocate_3 [cytoplasm] → 9 H+ [cytoplasm] + 9 Phosphate [cytoplasm] + 9 ADP [cytoplasm] + PAS_chr4_0103 [endoplasmic reticulum]

5604. PAS_chr4_0103_Signal peptidase
   H2O [cytoplasm] + PAS_chr4_0103_translocate_3 [cytoplasm] → PAS_chr4_0103 [endoplasmic reticulum] + PAS_chr4_0103_sp [endoplasmic reticulum]

5605. PAS_chr4_0103_export sp to cytosol
   PAS_chr4_0103_sp [endoplasmic reticulum] → PAS_chr4_0103_sp [cytoplasm]

5606. PAS_chr4_0103_ERADM_sec_Sbh1p_Sss1p_Ssh1p_Cdc48p_Ubx2p_Ufd1p_Npl4p_complex
   8 Ubiquitin_for_Transfer [cytoplasm] + PAS_chr4_0103_misf_G5 [endoplasmic reticulum] → 8 Ubiquitin [cytoplasm] + PAS_chr4_0103_misf_G6 [cytoplasm]

5607. PAS_chr4_0103_COPII_common_ERGLA_Sec12p_Sar1p_Sec23p_Sec24p_Erv29p COPII formation
   PAS_chr4_0103_COP_coated [endoplasmic reticulum] → PAS_chr4_0103_COP_coated [cytoplasm]

5608. PAS_chr4_0103_COPII_common_ERGLA_Ypt1p_Uso1p_bug1p_Bet3p_Bet5p_Trs20p_Trs23p_Trs31p_Trs33p COPII fusion
   H2O [cytoplasm] + GTP [cytoplasm] + PAS_chr4_0103_COP_coated [cytoplasm] → H+ [cytoplasm] + Phosphate [cytoplasm] + GDP [cytoplasm] + PAS_chr4_0103 [Golgi]

5609. PAS chr4 0103 mature GLER COPI formation Arf1p Gea2p Rer1p Erd2p Cop1p Sec26p Sec27p Sec21p Ret2p Sec28p Ret3p
   2 H2O [cytoplasm] + 2 GTP [cytoplasm] + PAS_chr4_0103_mature [Golgi] → 2 H+ [cytoplasm] + 2 Phosphate [cytoplasm] + 2 GDP [cytoplasm] + PAS_chr4_0103_mature_COPI_G1 [cytoplasm]

5610. PAS chr4 0103 mature GLER COPI uncoating and fission Rer1p Ret2p Cop1p Sec27p Sec21p Bet1p
   PAS_chr4_0103_mature_COPI_G1 [cytoplasm] → PAS_chr4_0103_mature [endoplasmic reticulum]

5611. PAS_chr4_0103_mature_GLER3_final demand
   PAS_chr4_0103_mature [endoplasmic reticulum] → PAS_chr4_0103_folding [endoplasmic reticulum membrane]

5612. PAS_chr4_0156_Post_translation_PSTA_sec_BIP_NEFS_complex
   13 H2O [cytoplasm] + 13 ATP [cytoplasm] + PAS_chr4_0156_translocate_3 [cytoplasm] → 13 H+ [cytoplasm] + 13 Phosphate [cytoplasm] + 13 ADP [cytoplasm] + PAS_chr4_0156 [endoplasmic reticulum]

5613. PAS_chr4_0156_Signal peptidase
   H2O [cytoplasm] + PAS_chr4_0156_translocate_3 [cytoplasm] → PAS_chr4_0156 [endoplasmic reticulum] + PAS_chr4_0156_sp [endoplasmic reticulum]

5614. PAS_chr4_0156_export sp to cytosol
   PAS_chr4_0156_sp [endoplasmic reticulum] → PAS_chr4_0156_sp [cytoplasm]

5615. PAS chr4 0156 OG M1 ERADM sec Sbh1p Sss1p Ssh1p Cdc48p Ubx2p Ufd1p Npl4p complex
   8 Ubiquitin_for_Transfer [cytoplasm] + PAS_chr4_0156_OG_M1_misf_G5 [endoplasmic reticulum] → 8 Ubiquitin [cytoplasm] + PAS_chr4_0156_OG_M1_misf_G6 [cytoplasm]

5616. PAS chr4 0156 OG M1 ERAD sec Dsk2p Rad23p Png1p Uba1p complex
   PAS_chr4_0156_OG_M1_misf_G6 [cytoplasm] → 2 D-Mannose [endoplasmic reticulum] + PAS_chr4_0156_misfolding [cytoplasm]

5617. PAS_chr4_0156_OG_M1_COPII_common_ERGLA_Sec12p_Sar1p_Sec23p_Sec24p_Erv29p COPII formation
   PAS_chr4_0156_OG_M1_COP_coated [endoplasmic reticulum] → PAS_chr4_0156_OG_M1_COP_coated [cytoplasm]

5618. PAS_chr4_0156_OG_M1_COPII_common_ERGLA_Ypt1p_Uso1p_bug1p_Bet3p_Bet5p_Trs20p_Trs23p_Trs31p_Trs33p COPII fusion
   H2O [cytoplasm] + GTP [cytoplasm] + PAS_chr4_0156_OG_M1_COP_coated [cytoplasm] → H+ [cytoplasm] + Phosphate [cytoplasm] + GDP [cytoplasm] + PAS_chr4_0156_OG_M1 [Golgi]

5619. PAS chr4 0156 OG M1 GOG G1 mature GLER COPI formation Arf1p Gea2p Rer1p Erd2p Cop1p Sec26p Sec27p Sec21p Ret2p Sec28p Ret3p
   2 H2O [cytoplasm] + 2 GTP [cytoplasm] + PAS_chr4_0156_OG_M1_GOG_G1_mature [Golgi] → 2 H+ [cytoplasm] + 2 Phosphate [cytoplasm] + 2 GDP [cytoplasm] + PAS_chr4_0156_OG_M1_GOG_G1_mature_COPI_G1 [cytoplasm]

5620. PAS chr4 0156 OG M1 GOG G1 mature GLER COPI uncoating and fission Rer1p Ret2p Cop1p Sec27p Sec21p Bet1p
   PAS_chr4_0156_OG_M1_GOG_G1_mature_COPI_G1 [cytoplasm] → PAS_chr4_0156_mature [endoplasmic reticulum]

5621. PAS_chr4_0156_OG_M1_GOG_G1_mature_GLER3_final demand
   PAS_chr4_0156_mature [endoplasmic reticulum] → PAS_chr4_0156_folding [endoplasmic reticulum membrane]

5622. PAS_chr4_0261 Signal peptidase
   H2O [cytoplasm] + PAS_chr4_0261_translocate_3 [cytoplasm] → PAS_chr4_0261 [endoplasmic reticulum] + PAS_chr4_0261_sp [endoplasmic reticulum]

5623. PAS_chr4_0261_export sp to cytosol
   PAS_chr4_0261_sp [endoplasmic reticulum] → PAS_chr4_0261_sp [cytoplasm]

5624. PAS_chr4_0261_GPI_G6_M9_Survaliancecplx formation of misfoled protein_Yos9p_Hrd1p_Hrd3p
   8 Ubiquitin_for_Transfer [cytoplasm] + PAS_chr4_0261_GPI_G6_M9_misf_G5 [endoplasmic reticulum] → 8 Ubiquitin [cytoplasm] + PAS_chr4_0261_GPI_G6_M9_misf_G6 [cytoplasm]

5625. PAS chr4 0261 GPI G6 M9 ERAD sec Dsk2p Rad23p Png1p Uba1p complex
   PAS_chr4_0261_GPI_G6_M9_misf_G6 [cytoplasm] → 2 N-Acetyl-D-glucosamine 1-phosphate [cytoplasm] + 7 D-Mannose [endoplasmic reticulum] + PAS_chr4_0261_misfolding [cytoplasm]

5626. PAS_chr4_0261_GPI_G6_M8_COPII_GPI_ERGLB_Sec13p_Sec31p_Sec16p_Sed4p_Sec5p_Sec17p COPII formation
   PAS_chr4_0261_GPI_G6_M8_GPI_G1_COP [endoplasmic reticulum] → PAS_chr4_0261_GPI_G6_M8_GPI_G2_COP [cytoplasm]

5627. PAS_chr4_0261_GPI_G6_M8_COPII_GPI_ERGLB_Ypt1p_Uso1p_Bet3p_Bet5p_Trs20p_Trs23p_Trs31p_Trs33p_complex COPII fusion
   H2O [cytoplasm] + GTP [cytoplasm] + PAS_chr4_0261_GPI_G6_M8_GPI_G2_COP [cytoplasm] → H+ [cytoplasm] + Phosphate [cytoplasm] + GDP [cytoplasm] + PAS_chr4_0261_GPI_G6_M8 [Golgi]

5628. PAS chr4 0261 GPI G6 M8 GNG G4 mature GLER COPI formation Arf1p Gea2p Rer1p Erd2p Cop1p Sec26p Sec27p Sec21p Ret2p Sec28p Ret3p
   2 H2O [cytoplasm] + 2 GTP [cytoplasm] + PAS_chr4_0261_GPI_G6_M8_GNG_G4_mature [Golgi] → 2 H+ [cytoplasm] + 2 Phosphate [cytoplasm] + 2 GDP [cytoplasm] + PAS_chr4_0261_GPI_G6_M8_GNG_G4_mature_COPI_G1 [cytoplasm]

5629. PAS chr4 0261 GPI G6 M8 GNG G4 mature GLER COPI uncoating and fission Rer1p Ret2p Cop1p Sec27p Sec21p Bet1p
   PAS_chr4_0261_GPI_G6_M8_GNG_G4_mature_COPI_G1 [cytoplasm] → PAS_chr4_0261_mature [endoplasmic reticulum]

5630. PAS_chr4_0395_Post_translation_PSTA_sec_BIP_NEFS_complex
   17 H2O [cytoplasm] + 17 ATP [cytoplasm] + PAS_chr4_0395_translocate_3 [cytoplasm] → 17 H+ [cytoplasm] + 17 Phosphate [cytoplasm] + 17 ADP [cytoplasm] + PAS_chr4_0395 [endoplasmic reticulum]

5631. PAS_chr4_0395_Signal peptidase
   H2O [cytoplasm] + PAS_chr4_0395_translocate_3 [cytoplasm] → PAS_chr4_0395 [endoplasmic reticulum] + PAS_chr4_0395_sp [endoplasmic reticulum]

5632. PAS_chr4_0395_export sp to cytosol
   PAS_chr4_0395_sp [endoplasmic reticulum] → PAS_chr4_0395_sp [cytoplasm]

5633. PAS chr4 0395 OG M1 M9 ERADM sec Sbh1p Sss1p Ssh1p Cdc48p Ubx2p Ufd1p Npl4p complex
   8 Ubiquitin_for_Transfer [cytoplasm] + PAS_chr4_0395_OG_M1_M9_misf_G5 [endoplasmic reticulum] → 8 Ubiquitin [cytoplasm] + PAS_chr4_0395_OG_M1_M9_misf_G6 [cytoplasm]

5634. PAS chr4 0395 OG M1 M9 ERAD sec Dsk2p Rad23p Png1p Uba1p complex
   PAS_chr4_0395_OG_M1_M9_misf_G6 [cytoplasm] → 2 N-Acetyl-D-glucosamine 1-phosphate [cytoplasm] + 8 D-Mannose [endoplasmic reticulum] + PAS_chr4_0395_misfolding [cytoplasm]

5635. PAS_chr4_0395_OG_M1_M8_COPII_common_ERGLA_Sec12p_Sar1p_Sec23p_Sec24p_Erv29p COPII formation
   PAS_chr4_0395_OG_M1_M8_COP_coated [endoplasmic reticulum] → PAS_chr4_0395_OG_M1_M8_COP_coated [cytoplasm]

5636. PAS_chr4_0395_OG_M1_M8_COPII_common_ERGLA_Ypt1p_Uso1p_bug1p_Bet3p_Bet5p_Trs20p_Trs23p_Trs31p_Trs33p COPII fusion
   H2O [cytoplasm] + GTP [cytoplasm] + PAS_chr4_0395_OG_M1_M8_COP_coated [cytoplasm] → H+ [cytoplasm] + Phosphate [cytoplasm] + GDP [cytoplasm] + PAS_chr4_0395_OG_M1_M8 [Golgi]

5637. PAS chr4 0395 OG M1 M8 GNG G4 GOG G1 mature GLER COPI formation Arf1p Gea2p Rer1p Erd2p Cop1p Sec26p Sec27p Sec21p Ret2p Sec28p Ret3p
   2 H2O [cytoplasm] + 2 GTP [cytoplasm] + PAS_chr4_0395_OG_M1_M8_GNG_G4_GOG_G1_mature [Golgi] → 2 H+ [cytoplasm] + 2 Phosphate [cytoplasm] + 2 GDP [cytoplasm] + PAS_chr4_0395_OG_M1_M8_GNG_G4_GOG_G1_mature_COPI_G1 [cytoplasm]

5638. PAS chr4 0395 OG M1 M8 GNG G4 GOG G1 mature GLER COPI uncoating and fission Rer1p Ret2p Cop1p Sec27p Sec21p Bet1p
   PAS_chr4_0395_OG_M1_M8_GNG_G4_GOG_G1_mature_COPI_G1 [cytoplasm] → PAS_chr4_0395_mature [endoplasmic reticulum]

5639. PAS_chr4_0395_OG_M1_M8_GNG_G4_GOG_G1_mature_GLER3_final demand
   PAS_chr4_0395_mature [endoplasmic reticulum] → PAS_chr4_0395_folding [endoplasmic reticulum membrane]

5640. PAS_chr4_0403 Signal peptidase
   H2O [cytoplasm] + PAS_chr4_0403_translocate_3 [cytoplasm] → PAS_chr4_0403 [endoplasmic reticulum] + PAS_chr4_0403_sp [endoplasmic reticulum]

5641. PAS_chr4_0403_export sp to cytosol
   PAS_chr4_0403_sp [endoplasmic reticulum] → PAS_chr4_0403_sp [cytoplasm]

5642. PAS_chr4_0403_ERADM_sec_Sbh1p_Sss1p_Ssh1p_Cdc48p_Ubx2p_Ufd1p_Npl4p_complex
   8 Ubiquitin_for_Transfer [cytoplasm] + PAS_chr4_0403_misf_G5 [endoplasmic reticulum] → 8 Ubiquitin [cytoplasm] + PAS_chr4_0403_misf_G6 [cytoplasm]

5643. PAS_chr4_0403_COPII_common_ERGLA_Sec12p_Sar1p_Sec23p_Sec24p_Erv29p COPII formation
   PAS_chr4_0403_COP_coated [endoplasmic reticulum] → PAS_chr4_0403_COP_coated [cytoplasm]

5644. PAS_chr4_0403_COPII_common_ERGLA_Ypt1p_Uso1p_bug1p_Bet3p_Bet5p_Trs20p_Trs23p_Trs31p_Trs33p COPII fusion
   H2O [cytoplasm] + GTP [cytoplasm] + PAS_chr4_0403_COP_coated [cytoplasm] → H+ [cytoplasm] + Phosphate [cytoplasm] + GDP [cytoplasm] + PAS_chr4_0403 [Golgi]

5645. PAS chr4 0403 mature GLER COPI formation Arf1p Gea2p Rer1p Erd2p Cop1p Sec26p Sec27p Sec21p Ret2p Sec28p Ret3p
   2 H2O [cytoplasm] + 2 GTP [cytoplasm] + PAS_chr4_0403_mature [Golgi] → 2 H+ [cytoplasm] + 2 Phosphate [cytoplasm] + 2 GDP [cytoplasm] + PAS_chr4_0403_mature_COPI_G1 [cytoplasm]

5646. PAS chr4 0403 mature GLER COPI uncoating and fission Rer1p Ret2p Cop1p Sec27p Sec21p Bet1p
   PAS_chr4_0403_mature_COPI_G1 [cytoplasm] → PAS_chr4_0403_mature [endoplasmic reticulum]

5647. PAS_chr4_0403_mature_GLER3_final demand
   PAS_chr4_0403_mature [endoplasmic reticulum] → PAS_chr4_0403_folding [endoplasmic reticulum membrane]

5648. PAS_chr4_0606_Post_translation_PSTA_sec_BIP_NEFS_complex
   26 H2O [cytoplasm] + 26 ATP [cytoplasm] + PAS_chr4_0606_translocate_3 [cytoplasm] → 26 H+ [cytoplasm] + 26 Phosphate [cytoplasm] + 26 ADP [cytoplasm] + PAS_chr4_0606 [endoplasmic reticulum]

5649. PAS_chr4_0606_Signal peptidase
   H2O [cytoplasm] + PAS_chr4_0606_translocate_3 [cytoplasm] → PAS_chr4_0606 [endoplasmic reticulum] + PAS_chr4_0606_sp [endoplasmic reticulum]

5650. PAS_chr4_0606_export sp to cytosol
   PAS_chr4_0606_sp [endoplasmic reticulum] → PAS_chr4_0606_sp [cytoplasm]

5651. PAS chr4 0606 OG M1 ERADM sec Sbh1p Sss1p Ssh1p Cdc48p Ubx2p Ufd1p Npl4p complex
   8 Ubiquitin_for_Transfer [cytoplasm] + PAS_chr4_0606_OG_M1_misf_G5 [endoplasmic reticulum] → 8 Ubiquitin [cytoplasm] + PAS_chr4_0606_OG_M1_misf_G6 [cytoplasm]

5652. PAS chr4 0606 OG M1 ERAD sec Dsk2p Rad23p Png1p Uba1p complex
   PAS_chr4_0606_OG_M1_misf_G6 [cytoplasm] → D-Mannose [endoplasmic reticulum] + PAS_chr4_0606_misfolding [cytoplasm]

5653. PAS_chr4_0606_OG_M1_COPII_common_ERGLA_Sec12p_Sar1p_Sec23p_Sec24p_Erv29p COPII formation
   PAS_chr4_0606_OG_M1_COP_coated [endoplasmic reticulum] → PAS_chr4_0606_OG_M1_COP_coated [cytoplasm]

5654. PAS_chr4_0606_OG_M1_COPII_common_ERGLA_Ypt1p_Uso1p_bug1p_Bet3p_Bet5p_Trs20p_Trs23p_Trs31p_Trs33p COPII fusion
   H2O [cytoplasm] + GTP [cytoplasm] + PAS_chr4_0606_OG_M1_COP_coated [cytoplasm] → H+ [cytoplasm] + Phosphate [cytoplasm] + GDP [cytoplasm] + PAS_chr4_0606_OG_M1 [Golgi]

5655. PAS chr4 0606 OG M1 GOG G1 mature GLER COPI formation Arf1p Gea2p Rer1p Erd2p Cop1p Sec26p Sec27p Sec21p Ret2p Sec28p Ret3p
   2 H2O [cytoplasm] + 2 GTP [cytoplasm] + PAS_chr4_0606_OG_M1_GOG_G1_mature [Golgi] → 2 H+ [cytoplasm] + 2 Phosphate [cytoplasm] + 2 GDP [cytoplasm] + PAS_chr4_0606_OG_M1_GOG_G1_mature_COPI_G1 [cytoplasm]

5656. PAS chr4 0606 OG M1 GOG G1 mature GLER COPI uncoating and fission Rer1p Ret2p Cop1p Sec27p Sec21p Bet1p
   PAS_chr4_0606_OG_M1_GOG_G1_mature_COPI_G1 [cytoplasm] → PAS_chr4_0606_mature [endoplasmic reticulum]

5657. PAS_chr4_0606_OG_M1_GOG_G1_mature_GLER3_final demand
   PAS_chr4_0606_mature [endoplasmic reticulum] → PAS_chr4_0606_folding [endoplasmic reticulum membrane]

5658. PAS_chr4_0775_Post_translation_PSTA_sec_BIP_NEFS_complex
   5 H2O [cytoplasm] + 5 ATP [cytoplasm] + PAS_chr4_0775_translocate_3 [cytoplasm] → 5 H+ [cytoplasm] + 5 Phosphate [cytoplasm] + 5 ADP [cytoplasm] + PAS_chr4_0775 [endoplasmic reticulum]

5659. PAS_chr4_0775_Signal peptidase
   H2O [cytoplasm] + PAS_chr4_0775_translocate_3 [cytoplasm] → PAS_chr4_0775 [endoplasmic reticulum] + PAS_chr4_0775_sp [endoplasmic reticulum]

5660. PAS_chr4_0775_export sp to cytosol
   PAS_chr4_0775_sp [endoplasmic reticulum] → PAS_chr4_0775_sp [cytoplasm]

5661. PAS_chr4_0775_ERADM_sec_Sbh1p_Sss1p_Ssh1p_Cdc48p_Ubx2p_Ufd1p_Npl4p_complex
   8 Ubiquitin_for_Transfer [cytoplasm] + PAS_chr4_0775_misf_G5 [endoplasmic reticulum] → 8 Ubiquitin [cytoplasm] + PAS_chr4_0775_misf_G6 [cytoplasm]

5662. PAS_chr4_0775_COPII_common_ERGLA_Sec12p_Sar1p_Sec23p_Sec24p_Erv29p COPII formation
   PAS_chr4_0775_COP_coated [endoplasmic reticulum] → PAS_chr4_0775_COP_coated [cytoplasm]

5663. PAS_chr4_0775_COPII_common_ERGLA_Ypt1p_Uso1p_bug1p_Bet3p_Bet5p_Trs20p_Trs23p_Trs31p_Trs33p COPII fusion
   H2O [cytoplasm] + GTP [cytoplasm] + PAS_chr4_0775_COP_coated [cytoplasm] → H+ [cytoplasm] + Phosphate [cytoplasm] + GDP [cytoplasm] + PAS_chr4_0775 [Golgi]

5664. PAS chr4 0775 mature GLER COPI formation Arf1p Gea2p Rer1p Erd2p Cop1p Sec26p Sec27p Sec21p Ret2p Sec28p Ret3p
   2 H2O [cytoplasm] + 2 GTP [cytoplasm] + PAS_chr4_0775_mature [Golgi] → 2 H+ [cytoplasm] + 2 Phosphate [cytoplasm] + 2 GDP [cytoplasm] + PAS_chr4_0775_mature_COPI_G1 [cytoplasm]

5665. PAS chr4 0775 mature GLER COPI uncoating and fission Rer1p Ret2p Cop1p Sec27p Sec21p Bet1p
   PAS_chr4_0775_mature_COPI_G1 [cytoplasm] → PAS_chr4_0775_mature [endoplasmic reticulum]

5666. PAS_chr4_0775_mature_GLER3_final demand
   PAS_chr4_0775_mature [endoplasmic reticulum] → PAS_chr4_0775_folding [endoplasmic reticulum membrane]

5667. PAS_chr4_0844_Post_translation_PSTA_sec_BIP_NEFS_complex
   12 H2O [cytoplasm] + 12 ATP [cytoplasm] + PAS_chr4_0844_translocate_3 [cytoplasm] → 12 H+ [cytoplasm] + 12 Phosphate [cytoplasm] + 12 ADP [cytoplasm] + PAS_chr4_0844 [endoplasmic reticulum]

5668. PAS_chr4_0844_Signal peptidase
   H2O [cytoplasm] + PAS_chr4_0844_translocate_3 [cytoplasm] → PAS_chr4_0844 [endoplasmic reticulum] + PAS_chr4_0844_sp [endoplasmic reticulum]

5669. PAS_chr4_0844_export sp to cytosol
   PAS_chr4_0844_sp [endoplasmic reticulum] → PAS_chr4_0844_sp [cytoplasm]

5670. PAS_chr4_0844_DSB_Survaliancecplx formation of misfoled protein_Yos9p_Hrd1p_Hrd3p
   8 Ubiquitin_for_Transfer [cytoplasm] + PAS_chr4_0844_DSB_misf_G5 [endoplasmic reticulum] → 8 Ubiquitin [cytoplasm] + PAS_chr4_0844_DSB_misf_G6 [cytoplasm]

5671. PAS_chr4_0844_DSB_COPII_common_ERGLA_Sec12p_Sar1p_Sec23p_Sec24p_Erv29p COPII formation
   PAS_chr4_0844_DSB_COP_coated [endoplasmic reticulum] → PAS_chr4_0844_DSB_COP_coated [cytoplasm]

5672. PAS_chr4_0844_DSB_COPII_common_ERGLA_Ypt1p_Uso1p_Bet3p_Bet5p_Trs20p_Trs23p_Trs31p_Trs33p COPII fusion
   H2O [cytoplasm] + GTP [cytoplasm] + PAS_chr4_0844_DSB_COP_coated [cytoplasm] → H+ [cytoplasm] + Phosphate [cytoplasm] + GDP [cytoplasm] + PAS_chr4_0844_DSB [Golgi]

5673. PAS chr4 0844 DSB mature GLER COPI formation Arf1p Gea2p Rer1p Erd2p Cop1p Sec26p Sec27p Sec21p Ret2p Sec28p Ret3p
   2 H2O [cytoplasm] + 2 GTP [cytoplasm] + PAS_chr4_0844_DSB_mature [Golgi] → 2 H+ [cytoplasm] + 2 Phosphate [cytoplasm] + 2 GDP [cytoplasm] + PAS_chr4_0844_DSB_mature_COPI_G1 [cytoplasm]

5674. PAS chr4 0844 DSB mature GLER COPI uncoating and fission Rer1p Ret2p Cop1p Sec27p Sec21p Bet1p
   PAS_chr4_0844_DSB_mature_COPI_G1 [cytoplasm] → PAS_chr4_0844_mature [endoplasmic reticulum]

5675. Importing PAS_c121_0005 into n
   PAS_c121_0005_peptide [cytoplasm] → PAS_c121_0005_peptide [nucleus]

5676. export PAS_c121_0005 subunit from n
   PAS_c121_0005_subunit [nucleus] → PAS_c121_0005_subunit [cytoplasm]

5677. Importing PAS_chr1-1_0004 into n
   PAS_chr1-1_0004_peptide [cytoplasm] → PAS_chr1-1_0004_peptide [nucleus]

5678. export PAS_chr1-1_0004 subunit from n
   PAS_chr1-1_0004_subunit [nucleus] → PAS_chr1-1_0004_subunit [cytoplasm]

5679. export PAS_chr1-1_0004 subunit from n
   PAS_chr1-1_0004_subunit [nucleus] → PAS_chr1-1_0004_subunit [cytoplasm]

5680. Importing PAS_chr1-1_0022 into n
   PAS_chr1-1_0022_peptide [cytoplasm] → PAS_chr1-1_0022_peptide [nucleus]

5681. export PAS_chr1-1_0022 subunit from n
   PAS_chr1-1_0022_subunit [nucleus] → PAS_chr1-1_0022_subunit [cytoplasm]

5682. export PAS_chr1-1_0022 subunit from n
   PAS_chr1-1_0022_subunit [nucleus] → PAS_chr1-1_0022_subunit [cytoplasm]

5683. Importing PAS_chr1-1_0046 into n
   PAS_chr1-1_0046_peptide [cytoplasm] → PAS_chr1-1_0046_peptide [nucleus]

5684. export PAS_chr1-1_0046 subunit from n
   PAS_chr1-1_0046_subunit [nucleus] → PAS_chr1-1_0046_subunit [cytoplasm]

5685. export PAS_chr1-1_0046 subunit from n
   PAS_chr1-1_0046_subunit [nucleus] → PAS_chr1-1_0046_subunit [cytoplasm]

5686. Importing PAS_chr1-1_0058 into n
   PAS_chr1-1_0058_peptide [cytoplasm] → PAS_chr1-1_0058_peptide [nucleus]

5687. export PAS_chr1-1_0058 subunit from n
   PAS_chr1-1_0058_subunit [nucleus] → PAS_chr1-1_0058_subunit [cytoplasm]

5688. export PAS_chr1-1_0058 subunit from n
   PAS_chr1-1_0058_subunit [nucleus] → PAS_chr1-1_0058_subunit [cytoplasm]

5689. Importing PAS_chr1-1_0061 into n
   PAS_chr1-1_0061_peptide [cytoplasm] → PAS_chr1-1_0061_peptide [nucleus]

5690. export PAS_chr1-1_0061 subunit from n
   PAS_chr1-1_0061_subunit [nucleus] → PAS_chr1-1_0061_subunit [cytoplasm]

5691. export PAS_chr1-1_0061 subunit from n
   PAS_chr1-1_0061_subunit [nucleus] → PAS_chr1-1_0061_subunit [cytoplasm]

5692. Importing PAS_chr1-1_0065 into n
   PAS_chr1-1_0065_peptide [cytoplasm] → PAS_chr1-1_0065_peptide [nucleus]

5693. export PAS_chr1-1_0065 subunit from n
   PAS_chr1-1_0065_subunit [nucleus] → PAS_chr1-1_0065_subunit [cytoplasm]

5694. export PAS_chr1-1_0065 subunit from n
   PAS_chr1-1_0065_subunit [nucleus] → PAS_chr1-1_0065_subunit [cytoplasm]

5695. Importing PAS_chr1-1_0088 into n
   PAS_chr1-1_0088_peptide [cytoplasm] → PAS_chr1-1_0088_peptide [nucleus]

5696. export PAS_chr1-1_0088 subunit from n
   PAS_chr1-1_0088_subunit [nucleus] → PAS_chr1-1_0088_subunit [cytoplasm]

5697. export PAS_chr1-1_0088 subunit from n
   PAS_chr1-1_0088_subunit [nucleus] → PAS_chr1-1_0088_subunit [cytoplasm]

5698. Importing PAS_chr1-1_0179 into n
   PAS_chr1-1_0179_peptide [cytoplasm] → PAS_chr1-1_0179_peptide [nucleus]

5699. export PAS_chr1-1_0179 subunit from n
   PAS_chr1-1_0179_subunit [nucleus] → PAS_chr1-1_0179_subunit [cytoplasm]

5700. export PAS_chr1-1_0179 subunit from n
   PAS_chr1-1_0179_subunit [nucleus] → PAS_chr1-1_0179_subunit [cytoplasm]

5701. Importing PAS_chr1-1_0187 into n
   PAS_chr1-1_0187_peptide [cytoplasm] → PAS_chr1-1_0187_peptide [nucleus]

5702. export PAS_chr1-1_0187 subunit from n
   PAS_chr1-1_0187_subunit [nucleus] → PAS_chr1-1_0187_subunit [cytoplasm]

5703. export PAS_chr1-1_0187 subunit from n
   PAS_chr1-1_0187_subunit [nucleus] → PAS_chr1-1_0187_subunit [cytoplasm]

5704. Importing PAS_chr1-1_0291 into n
   PAS_chr1-1_0291_peptide [cytoplasm] → PAS_chr1-1_0291_peptide [nucleus]

5705. export PAS_chr1-1_0291 subunit from n
   PAS_chr1-1_0291_subunit [nucleus] → PAS_chr1-1_0291_subunit [cytoplasm]

5706. export PAS_chr1-1_0291 subunit from n
   PAS_chr1-1_0291_subunit [nucleus] → PAS_chr1-1_0291_subunit [cytoplasm]

5707. Importing PAS_chr1-1_0292 into n
   PAS_chr1-1_0292_peptide [cytoplasm] → PAS_chr1-1_0292_peptide [nucleus]